1950545.0 (lanl/friendlyNets): Fatty acid biosynthesis
Organism: Bacteroidales bacterium UBA4181
17 reactions and 10 genes.
The model file names no subsystems; reactions are grouped by the subsystem or pathway that their identifiers have in BiGG, VMH, KEGG or MetaCyc, so a group may be only a fragment of its pathway.

reaction | equation | compartment | EC | gene rule | PMID
rxn05334_c0: (3R)-3-Hydroxybutanoyl-[acyl-carrier-protein] hydro-lyase | (R)-3-Hydroxyoctanoyl-[acyl-carrier protein] ⇌ (2E)-Octenoyl-[acp] + H2O | cytosol | 2.3.1.85, 2.3.1.86, 4.2.1.58 | MDA3822730.1 or MDA3821339.1 | -
rxn05329_c0: (3R)-3-Hydroxybutanoyl-[acyl-carrier-protein] hydro-lyase | (R)-3-Hydroxybutanoyl-[acyl-carrier protein] ⇌ But-2-enoyl-[acyl-carrier protein] + H2O | cytosol | 4.2.1.58 | MDA3822730.1 or MDA3821339.1 | -
rxn05330_c0: (3R)-3-Hydroxybutanoyl-[acyl-carrier-protein] hydro-lyase | D-3-Hydroxyhexanoyl-[acp] ⇌ (2E)-Hexenoyl-[acp] + H2O | cytosol | 2.3.1.85, 2.3.1.86, 4.2.1.58 | MDA3822730.1 or MDA3821339.1 | -
rxn00947_c0: Palmitate:CoA ligase (AMP-forming) | ATP + CoA + Palmitate → Palmitoyl-CoA + PPi + AMP + H+ | cytosol | 6.2.1.3 | MDA3822228.1 or MDA3822925.1 or MDA3821412.1 | -
rxn05331_c0: (3R)-3-Hydroxybutanoyl-[acyl-carrier-protein] hydro-lyase | D-3-Hydroxydodecanoyl-[acp] ⇌ (2E)-Dodecenoyl-[acp] + H2O | cytosol | 2.3.1.85, 2.3.1.86, 4.2.1.58 | MDA3822730.1 or MDA3821339.1 | -
rxn00533_c0: Acetyl-CoA:carbon-dioxide ligase (ADP-forming) | ATP + Acetyl-CoA + H2CO3 → ADP + Phosphate + H+ + Malonyl-CoA | cytosol | 6.4.1.2 | MDA3823438.1 or MDA3823136.1 or MDA3823438.1 or MDA3823136.1 | -
rxn05465_c0: Malonyl-CoA:[acyl-carrier-protein] S-malonyltransferase | H+ + Malonyl-CoA + ACP → CoA + Malonyl-acyl-carrierprotein- | cytosol | 2.3.1.39, 2.3.1.85, 2.3.1.86 | - | -
rxn05346_c0: butyryl-[acyl-carrier protein]:malonyl-[acyl-carrier-protein] C-acyltransferase (decarboxylating) | Butyryl-ACP + Malonyl-acyl-carrierprotein- → 3-Oxohexanoyl-[acp] + CO2 + ACP | cytosol | 2.3.1.179, 2.3.1.180, 2.3.1.41 | MDA3823424.1 | -
rxn05350_c0: hexanoyl-[acyl-carrier protein]:malonyl-[acyl-carrier-protein] C-acyltransferase (decarboxylating) | Hexanoyl-ACP + H+ + Malonyl-acyl-carrierprotein- → 3-oxooctanoyl-acp + CO2 + ACP | cytosol | 2.3.1.179, 2.3.1.180, 2.3.1.41 | MDA3823424.1 | -
rxn08766_c0: FabH | Acetyl-CoA + Malonyl-acyl-carrierprotein- → Acetoacetyl-ACP + CoA + CO2 | cytosol | 2.3.1.180 | MDA3821769.1 or MDA3822702.1 | -
rxn05348_c0: Decanoyl-[acyl-carrier protein]:malonyl-[acyl-carrier-protein] C-acyltransferase (decarboxylating) | Decanoyl-ACP + Malonyl-acyl-carrierprotein- → 3-oxododecanoyl-acp + CO2 + ACP | cytosol | 2.3.1.179, 2.3.1.180, 2.3.1.41 | MDA3823424.1 | -
rxn05345_c0: dodecanoyl-[acyl-carrier-protein]:malonyl-[acyl-carrier-protein] C-acyltransferase (decarboxylating) | Dodecanoyl-ACP + Malonyl-acyl-carrierprotein- → 3-oxotetradecanoyl-acp + CO2 + ACP | cytosol | 2.3.1.179, 2.3.1.180, 2.3.1.41 | MDA3823424.1 | -
rxn05342_c0: (3R)-3-Hydroxytetradecanoyl-[acyl-carrier-protein]:NADP+ oxidoreductase | NADPH + 3-oxotetradecanoyl-acp → NADP + HMA | cytosol | 1.1.1.100, 2.3.1.85, 2.3.1.86 | - | -
rxn05347_c0: Acyl-[acyl-carrier-protein]:malonyl-[acyl-carrier-protein] C-acyltransferase (decarboxylating) | Acetyl-ACP + Malonyl-acyl-carrierprotein- → CO2 + Acetoacetyl-ACP + ACP | cytosol | 2.3.1.179, 2.3.1.180, 2.3.1.41 | MDA3823424.1 | -
rxn05344_c0: Tetradecanoyl-[acyl-carrier protein]:malonyl-[acyl-carrier-protein] C-acyltransferase (decarboxylating) | Myristoyl-ACP + Malonyl-acyl-carrierprotein- → 3-oxohexadecanoyl-acp + CO2 + ACP | cytosol | 2.3.1.179, 2.3.1.180, 2.3.1.41 | MDA3823424.1 | -
rxn05343_c0: Octanoyl-[acyl-carrier protein]:malonyl-[acyl-carrier-protein] C-acyltransferase (decarboxylating) | Octanoyl-ACP + Malonyl-acyl-carrierprotein- → 3-oxodecanoyl-acp + CO2 + ACP | cytosol | 2.3.1.179, 2.3.1.180, 2.3.1.41 | MDA3823424.1 | -
rxn05332_c0: (3R)-3-Hydroxypalmitoyl-[acyl-carrier-protein] hydro-lyase | R-3-hydroxypalmitoyl-acyl-carrierprotein- ⇌ (2E)-Hexadecenoyl-[acp] + H2O | cytosol | 2.3.1.85, 2.3.1.86, 4.2.1.61 | MDA3822730.1 or MDA3821339.1 | -